Pathway: Microbial metabolism in diverse environments - Pseudomonas syringae pv. syringae B728a (part 2 of 2)
KEGG pathway psb01120
Organism: Pseudomonas syringae pv. syringae B728a (Prokaryotes > Bacteria > other Gammaproteobacteria > Pseudomonas)
Genes are placed on KEGG's reference pathway by orthology. The organism may not use every step.

## Further reactions
  5-Aminolevulinate <=> Porphobilinogen. 2 5-Aminolevulinate <=> Porphobilinogen + 2 H2O (R00036, EC 4.2.1.24). Catalysed by porphobilinogen synthase: Psyr_0292.
  Porphobilinogen <=> Hydroxymethylbilane. 4 Porphobilinogen + H2O <=> Hydroxymethylbilane + 4 Ammonia (R00084, EC 2.5.1.61). Catalysed by hydroxymethylbilane synthase: Psyr_0062.
  Hydroxymethylbilane <=> Uroporphyrinogen III. Hydroxymethylbilane <=> Uroporphyrinogen III + H2O (R03165, EC 4.2.1.75). Catalysed by uroporphyrinogen-III synthase: Psyr_0061.
  Uroporphyrinogen III <=> Precorrin 2. 2 S-Adenosyl-L-methionine + Uroporphyrinogen III <=> 2 S-Adenosyl-L-homocysteine + Precorrin 2 (R03194, EC 2.1.1.107). Catalysed by uroporphyrin-III C-methyltransferase / precorrin-2 dehydrogenase / sirohydrochlorin ferrochelatase: Psyr_3174; uroporphyrin-III C-methyltransferase: Psyr_2098; uroporphyrin-III C-methyltransferase: Psyr_0060.
  Precorrin 2 <=> Sirohydrochlorin. Precorrin 2 + NAD+ <=> Sirohydrochlorin + NADH + H+ (R03947, EC 1.3.1.76). Catalysed by uroporphyrin-III C-methyltransferase / precorrin-2 dehydrogenase / sirohydrochlorin ferrochelatase: Psyr_3174.
  Isocitrate <=> Glyoxylate. Isocitrate <=> Succinate + Glyoxylate (R00479, EC 4.1.3.1). Catalysed by isocitrate/methylisocitrate lyase: Psyr_3196.
  3-Phospho-D-glycerate <=> 3-Phosphonooxypyruvate. 3-Phospho-D-glycerate + NAD+ <=> 3-Phosphonooxypyruvate + NADH + H+ (R01513, EC 1.1.1.95). Catalysed by D-3-phosphoglycerate dehydrogenase / 2-oxoglutarate reductase: Psyr_4852.
  D-Ribose 5-phosphate <=> 5-Phospho-alpha-D-ribose 1-diphosphate. ATP + D-Ribose 5-phosphate <=> AMP + 5-Phospho-alpha-D-ribose 1-diphosphate (R01049, EC 2.7.6.1). Catalysed by ribose-phosphate pyrophosphokinase: Psyr_0944.
  L-Serine <=> O-Acetyl-L-serine. L-Serine + Acetyl-CoA <=> O-Acetyl-L-serine + CoA (R00586, EC 2.3.1.30). Catalysed by serine O-acetyltransferase: Psyr_0360, Psyr_1235, Psyr_4324.
  Hydrogen sulfide + O-Acetyl-L-serine <=> Acetate + L-Cysteine. O-Acetyl-L-serine + Hydrogen sulfide <=> L-Cysteine + Acetate (R00897, EC 2.5.1.47). Catalysed by cysteine synthase: Psyr_1583.
  L-Serine <=> 5,10-Methylenetetrahydromethanopterin. L-Serine + 5,6,7,8-Tetrahydromethanopterin <=> 5,10-Methylenetetrahydromethanopterin + Glycine + H2O (R09099, EC 2.1.2.1). Catalysed by glycine hydroxymethyltransferase: Psyr_4270, Psyr_4712.
  2-Phospho-D-glycerate <=> 3-Phospho-D-glycerate (R01518, EC 5.4.2.12). Catalysed by 2,3-bisphosphoglycerate-independent phosphoglycerate mutase: Psyr_4885.
  alpha-D-Glucose 6-phosphate <=> beta-D-Fructose 6-phosphate (R02740, EC 5.3.1.9). Catalysed by glucose-6-phosphate isomerase: Psyr_0826.
  Homogentisate <=> 4-Maleylacetoacetate. Homogentisate + Oxygen <=> 4-Maleylacetoacetate (R02519, EC 1.13.11.5). Catalysed by homogentisate 1,2-dioxygenase: Psyr_3326.
  4-Hydroxybenzoate <=> Phenol. 4-Hydroxybenzoate <=> Phenol + CO2 (R01238, EC 4.1.1.61). Catalysed by flavin prenyltransferase: Psyr_0631.
  3,4-Dihydroxybenzoate <=> 3-Carboxy-cis,cis-muconate. 3,4-Dihydroxybenzoate + Oxygen <=> 3-Carboxy-cis,cis-muconate (R01631, EC 1.13.11.3). Catalysed by protocatechuate 3,4-dioxygenase, alpha subunit: Psyr_2123; protocatechuate 3,4-dioxygenase, beta subunit: Psyr_2122.
  4-Hydroxybenzoate <=> 3,4-Dihydroxybenzoate. 4-Hydroxybenzoate + Oxygen + NADPH + H+ <=> 3,4-Dihydroxybenzoate + NADP+ + H2O (R01298, EC 1.14.13.2). Catalysed by p-hydroxybenzoate 3-monooxygenase: Psyr_3500.
  4-Hydroxybenzoate <=> 4-Hydroxybenzoyl-CoA. 4-Hydroxybenzoyl-CoA + H2O <=> 4-Hydroxybenzoate + CoA (R01301, EC 3.1.2.23). Catalysed by 4-hydroxybenzoyl-CoA thioesterase: Psyr_1411.
  Formaldehyde <=> Formate. Formaldehyde + NAD+ + H2O <=> Formate + NADH + H+ (R00604, EC 1.2.1.46). Catalysed by glutathione-independent formaldehyde dehydrogenase: Psyr_2410, Psyr_4718.
  Formaldehyde <=> S-(Hydroxymethyl)glutathione. Glutathione + Formaldehyde <=> S-(Hydroxymethyl)glutathione (R06982, EC 4.4.1.22). Catalysed by S-(hydroxymethyl)glutathione synthase: Psyr_2957.
  S-(Hydroxymethyl)glutathione <=> S-Formylglutathione. S-(Hydroxymethyl)glutathione + NAD+ <=> S-Formylglutathione + NADH + H+ (R06983, EC 1.1.1.284). Catalysed by S-(hydroxymethyl)glutathione dehydrogenase / alcohol dehydrogenase: Psyr_1367, Psyr_2956.
  S-Formylglutathione <=> Formate. S-Formylglutathione + H2O <=> Formate + Glutathione (R00527, EC 3.1.2.12). Catalysed by S-formylglutathione hydrolase: Psyr_1368.
  Methylamine <=> N-Methyl-L-glutamate. Methylamine + L-Glutamate <=> Ammonia + N-Methyl-L-glutamate (R01586, EC 2.1.1.21). Catalysed by methylamine---glutamate N-methyltransferase subunit A: Psyr_2274; methylamine---glutamate N-methyltransferase subunit B: Psyr_2275; methylamine---glutamate N-methyltransferase subunit C: Psyr_2276.
  3-Hydroxybenzaldehyde <=> 3-Hydroxybenzoate. 3-Hydroxybenzaldehyde + NAD+ + H2O <=> 3-Hydroxybenzoate + NADH + H+ (R07667, EC 1.2.1.28). Catalysed by benzaldehyde dehydrogenase (NAD): Psyr_2734.
  4-Hydroxybenzaldehyde <=> 4-Hydroxybenzoate. 4-Hydroxybenzaldehyde + NAD+ + H2O <=> 4-Hydroxybenzoate + NADH + H+ (R01293, EC 1.2.1.28). Catalysed by benzaldehyde dehydrogenase (NAD): Psyr_2734.
  D-Gluconic acid <=> 6-Phospho-D-gluconate. ATP + D-Gluconic acid <=> ADP + 6-Phospho-D-gluconate (R01737, EC 2.7.1.12). Catalysed by gluconokinase: Psyr_3337.
  D-Gluconic acid <=> 2-Keto-D-gluconic acid. D-Gluconic acid + NADP+ <=> 2-Keto-D-gluconic acid + NADPH + H+ (R01739, EC 1.1.1.215). Catalysed by glyoxylate/hydroxypyruvate/2-ketogluconate reductase: Psyr_1043.
  L-Aspartate 4-semialdehyde <=> (2S,4S)-4-Hydroxy-2,3,4,5-tetrahydrodipicolinate. L-Aspartate 4-semialdehyde + Pyruvate <=> (2S,4S)-4-Hydroxy-2,3,4,5-tetrahydrodipicolinate + H2O (R10147, EC 4.3.3.7). Catalysed by 4-hydroxy-tetrahydrodipicolinate synthase: Psyr_1548, Psyr_1618.
  3-Hydroxypimeloyl-CoA <=> 3-Oxopimeloyl-CoA. 3-Hydroxypimeloyl-CoA + NAD+ <=> 3-Oxopimeloyl-CoA + NADH + H+ (R05305, EC 1.1.1.35). Catalysed by 3-hydroxyacyl-CoA dehydrogenase / enoyl-CoA hydratase / 3-hydroxybutyryl-CoA epimerase / enoyl-CoA isomerase: Psyr_3290.
  3-Oxopimeloyl-CoA <=> Glutaryl-CoA. 3-Oxopimeloyl-CoA + CoA <=> Glutaryl-CoA + Acetyl-CoA (R05586, EC 2.3.1.16). Catalysed by acetyl-CoA acyltransferase: Psyr_3289.
  Xanthine <=> Urate. Xanthine + NAD+ + H2O <=> Urate + NADH + H+ (R02103, EC 1.17.1.4). Catalysed by xanthine dehydrogenase YagR molybdenum-binding subunit: Psyr_2390, Psyr_4283; xanthine dehydrogenase YagS FAD-binding subunit: Psyr_2389, Psyr_4284; xanthine dehydrogenase small subunit: Psyr_1815; xanthine dehydrogenase large subunit: Psyr_1814.
  5-Hydroxyisourate <=> 5-Hydroxy-2-oxo-4-ureido-2,5-dihydro-1H-imidazole-5-carboxylate. 5-Hydroxyisourate + H2O <=> 5-Hydroxy-2-oxo-4-ureido-2,5-dihydro-1H-imidazole-5-carboxylate (R06601, EC 3.5.2.17). Catalysed by 5-hydroxyisourate hydrolase: Psyr_1810.
  (S)-Allantoin <=> Allantoate. (S)-Allantoin + H2O <=> Allantoate (R02425, EC 3.5.2.5). Catalysed by allantoinase: Psyr_1809.
  Allantoate <=> (S)-Ureidoglycolate + Urea. Allantoate + H2O <=> (S)-Ureidoglycolate + Urea (R02422, EC 3.5.3.4). Catalysed by allantoicase: Psyr_1807.
  Urea <=> HCO3- + Ammonia. Urea + 2 H2O <=> HCO3- + 2 Ammonia (R13420, EC 3.5.1.5). Catalysed by urease subunit alpha: Psyr_2197, Psyr_4436; urease subunit beta: Psyr_4435; urease subunit gamma: Psyr_4432; urease subunit gamma/beta: Psyr_2198.
  Ammonia <=> L-Glutamine. ATP + L-Glutamate + Ammonia <=> ADP + Orthophosphate + L-Glutamine (R00253, EC 6.3.1.2). Catalysed by glutamine synthetase: Psyr_2273, Psyr_3492, Psyr_4817, Psyr_4867, Psyr_4868.
  (S)-Allantoin <=> (R)(-)-Allantoin (R03925, EC 5.1.99.3). Catalysed by allantoin racemase: Psyr_3529.
  Urate <=> 5-Hydroxyisourate. Urate + NADH + H+ + Oxygen <=> 5-Hydroxyisourate + NAD+ + H2O (R09514, EC 1.14.13.113). Catalysed by FAD-dependent urate hydroxylase: Psyr_2537.
  Acrylic acid <=> Propenoyl-CoA. Acetyl-CoA + Acrylic acid <=> Acetate + Propenoyl-CoA (R05509, EC 2.8.3.12). Catalysed by glutaconate CoA-transferase, subunit A: Psyr_4013; glutaconate CoA-transferase, subunit B: Psyr_4012.
  Acrylic acid <=> Acrylamide. Acrylic acid + Ammonia <=> Acrylamide + H2O (R05551, EC 3.5.1.4). Catalysed by amidase: Psyr_2208, Psyr_2260, Psyr_4268.
  3'-Phosphoadenylyl sulfate <=> Adenylyl sulfate. 3'-Phosphoadenylyl sulfate + H2O <=> Adenylyl sulfate + Orthophosphate (R00508, EC 3.1.3.7). Catalysed by 3'(2'), 5'-bisphosphate nucleotidase: Psyr_4940.
  O-Succinyl-L-homoserine + Hydrogen sulfide <=> L-Homocysteine + Succinate (R01288, EC 2.5.1.-). Catalysed by O-succinylhomoserine sulfhydrylase: Psyr_1669.
  Hydrogen sulfide <=> Polysulfide. n Hydrogen sulfide + n Quinone <=> Polysulfide + n Hydroquinone (R10152, EC 1.8.5.4). Catalysed by sulfide:quinone oxidoreductase: Psyr_0079.
  Thiosulfate <=> Sulfite. Thiosulfate + Cyanide ion <=> Sulfite + Thiocyanate (R01931, EC 2.8.1.1). Catalysed by thiosulfate/3-mercaptopyruvate sulfurtransferase: Psyr_4756; thiosulfate sulfurtransferase: Psyr_4630.
  Carbamoyl phosphate <=> Ammonia + CO2. ATP + Ammonia + HCO3- <=> ADP + Carbamoyl phosphate + H2O (R00150, EC 2.7.2.2). Catalysed by carbamate kinase: Psyr_2686.
  D-Glucose 1-phosphate <=> UDP-glucose. UTP + D-Glucose 1-phosphate <=> Diphosphate + UDP-glucose (R00289, EC 2.7.7.9). Catalysed by UTP--glucose-1-phosphate uridylyltransferase: Psyr_2980.
  UDP-glucose <=> UDP-glucuronate. UDP-glucose + H2O + 2 NAD+ <=> UDP-glucuronate + 2 NADH + 2 H+ (R00286, EC 1.1.1.22). Catalysed by UDPglucose 6-dehydrogenase: Psyr_2696, Psyr_5105.
  O-Phospho-L-serine <=> L-Serine. O-Phospho-L-serine + H2O <=> L-Serine + Orthophosphate (R00582, EC 3.1.3.3). Catalysed by phosphoserine phosphatase: Psyr_0557; phosphoserine / homoserine phosphotransferase: Psyr_2079.
  Ethanol <=> Acetaldehyde. Ethanol + NADP+ <=> Acetaldehyde + NADPH + H+ (R00746, EC 1.1.1.2). Catalysed by alcohol dehydrogenase (NADP+): Psyr_1992, Psyr_2431.
  Ethanol <=> Acetaldehyde. Ethanol + NAD+ <=> Acetaldehyde + NADH + H+ (R00754, EC 1.1.1.1). Catalysed by S-(hydroxymethyl)glutathione dehydrogenase / alcohol dehydrogenase: Psyr_1367, Psyr_2956; alcohol dehydrogenase: Psyr_3987.
  D-Fructose 1-phosphate <=> Glycerone phosphate. D-Fructose 1-phosphate <=> Glycerone phosphate + D-Glyceraldehyde (R02568, EC 4.1.2.13). Catalysed by fructose-bisphosphate aldolase, class II: Psyr_4787.
  alpha-D-Glucose <=> beta-D-Glucose (R01602, EC 5.1.3.3). Catalysed by aldose 1-epimerase: Psyr_0896, Psyr_2369.
  beta-D-Glucose <=> D-Glucono-1,5-lactone. beta-D-Glucose + NAD+ <=> D-Glucono-1,5-lactone + NADH + H+ (R01520, EC 1.1.1.47). Catalysed by glucose 1-dehydrogenase: Psyr_2297.
  D-Glucono-1,5-lactone <=> D-Gluconic acid. D-Glucono-1,5-lactone + H2O <=> D-Gluconic acid (R01519, EC 3.1.1.17). Catalysed by gluconolactonase: Psyr_0764, Psyr_2235.
  beta-D-Glucose <=> D-Glucono-1,5-lactone. beta-D-Glucose + NADP+ <=> D-Glucono-1,5-lactone + NADPH + H+ (R01521, EC 1.1.1.47). Catalysed by glucose 1-dehydrogenase: Psyr_2297.
  beta-D-Glucose <=> beta-D-Glucose 6-phosphate. ATP + beta-D-Glucose <=> ADP + beta-D-Glucose 6-phosphate (R01600, EC 2.7.1.2). Catalysed by glucokinase: Psyr_1110.
  alpha-D-Glucose <=> alpha-D-Glucose 6-phosphate. ATP + alpha-D-Glucose <=> ADP + alpha-D-Glucose 6-phosphate (R01786, EC 2.7.1.2). Catalysed by glucokinase: Psyr_1110.
  D-Glucose 1-phosphate <=> alpha-D-Glucose 6-phosphate (R00959, EC 5.4.2.2). Catalysed by phosphoglucomutase: Psyr_2908; phosphomannomutase / phosphoglucomutase: Psyr_0219.
  myo-Inositol <=> 2,4,6/3,5-Pentahydroxycyclohexanone. myo-Inositol + NAD+ <=> 2,4,6/3,5-Pentahydroxycyclohexanone + NADH + H+ (R01183, EC 1.1.1.18). Catalysed by myo-inositol 2-dehydrogenase / D-chiro-inositol 1-dehydrogenase: Psyr_3268.
  2,4,6/3,5-Pentahydroxycyclohexanone <=> 3D-3,5/4-Trihydroxycyclohexane-1,2-dione. 2,4,6/3,5-Pentahydroxycyclohexanone <=> 3D-3,5/4-Trihydroxycyclohexane-1,2-dione + H2O (R02782, EC 4.2.1.44). Catalysed by inosose dehydratase: Psyr_3273.
  3D-3,5/4-Trihydroxycyclohexane-1,2-dione <=> 5-Deoxy-D-glucuronate. 3D-3,5/4-Trihydroxycyclohexane-1,2-dione + H2O <=> 5-Deoxy-D-glucuronate (R08603, EC 3.7.1.22). Catalysed by 3D-(3,5/4)-trihydroxycyclohexane-1,2-dione acylhydrolase (decyclizing): Psyr_3269.
  5-Deoxy-D-glucuronate <=> 2-Deoxy-5-keto-D-gluconic acid (R08503, EC 5.3.1.30). Catalysed by 5-deoxy-glucuronate isomerase: Psyr_3272.
  2-Deoxy-5-keto-D-gluconic acid <=> 2-Deoxy-5-keto-D-gluconic acid 6-phosphate. 2-Deoxy-5-keto-D-gluconic acid + ATP <=> 2-Deoxy-5-keto-D-gluconic acid 6-phosphate + ADP (R05661, EC 2.7.1.92). Catalysed by 5-dehydro-2-deoxygluconokinase: Psyr_3274.
  Pyridoxine <=> Pyridoxal. Pyridoxine + NADP+ <=> Pyridoxal + NADPH + H+ (R01708, EC 1.1.1.65). Catalysed by pyridoxine 4-dehydrogenase: Psyr_3050.
  Pyridoxamine <=> Pyridoxal. Pyridoxamine + H2O + Oxygen <=> Pyridoxal + Ammonia + Hydrogen peroxide (R01710, EC 1.4.3.5). Catalysed by pyridoxamine 5'-phosphate oxidase: Psyr_3853.
  Pyridoxine <=> Pyridoxal. Pyridoxine + Oxygen <=> Pyridoxal + Hydrogen peroxide (R01711, EC 1.4.3.5). Catalysed by pyridoxamine 5'-phosphate oxidase: Psyr_3853.
  L-Homoserine <=> O-Phospho-L-homoserine. ATP + L-Homoserine <=> ADP + O-Phospho-L-homoserine (R01771, EC 2.7.1.39). Catalysed by phosphoserine / homoserine phosphotransferase: Psyr_2079; homoserine kinase type II: Psyr_0272.
  O-Phospho-L-homoserine <=> L-Threonine. O-Phospho-L-homoserine + H2O <=> L-Threonine + Orthophosphate (R01466, EC 4.2.3.1). Catalysed by threonine synthase: Psyr_1291.
  L-Threonine <=> Glycine. L-Threonine <=> Glycine + Acetaldehyde (R00751, EC 4.1.2.48). Catalysed by threonine aldolase: Psyr_3557, Psyr_4766.
  L-Homoserine <=> L-Aspartate 4-semialdehyde. L-Homoserine + NAD+ <=> L-Aspartate 4-semialdehyde + NADH + H+ (R01773, EC 1.1.1.3). Catalysed by homoserine dehydrogenase: Psyr_1290.
  L-Homoserine <=> L-Aspartate 4-semialdehyde. L-Homoserine + NADP+ <=> L-Aspartate 4-semialdehyde + NADPH + H+ (R01775, EC 1.1.1.3). Catalysed by homoserine dehydrogenase: Psyr_1290.
  L-Homoserine <=> O-Succinyl-L-homoserine. Succinyl-CoA + L-Homoserine <=> CoA + O-Succinyl-L-homoserine (R01777, EC 2.3.1.46). Catalysed by homoserine O-acetyltransferase/O-succinyltransferase: Psyr_0474, Psyr_2638.
  epsilon-Caprolactone <=> 6-Hydroxyhexanoic acid. epsilon-Caprolactone + H2O <=> 6-Hydroxyhexanoic acid (R03751, EC 3.1.1.17). Catalysed by gluconolactonase: Psyr_0764, Psyr_2235.
  N-Succinyl-LL-2,6-diaminoheptanedioate <=> LL-2,6-Diaminoheptanedioate. N-Succinyl-LL-2,6-diaminoheptanedioate + H2O <=> Succinate + LL-2,6-Diaminoheptanedioate (R02734, EC 3.5.1.18). Catalysed by succinyl-diaminopimelate desuccinylase: Psyr_0771, Psyr_1331.
  LL-2,6-Diaminoheptanedioate <=> meso-2,6-Diaminoheptanedioate (R02735, EC 5.1.1.7). Catalysed by diaminopimelate epimerase: Psyr_0183.
  meso-2,6-Diaminoheptanedioate <=> L-Lysine. meso-2,6-Diaminoheptanedioate <=> L-Lysine + CO2 (R00451, EC 4.1.1.20). Catalysed by diaminopimelate decarboxylase: Psyr_0182, Psyr_2585.
  4-Hydroxy-3-methoxy-benzaldehyde <=> Vanillate. 4-Hydroxy-3-methoxy-benzaldehyde + NAD+ + H2O <=> Vanillate + NADH + H+ (R05699, EC 1.2.1.67). Catalysed by vanillin dehydrogenase: Psyr_2727.
  Vanillate <=> 3,4-Dihydroxybenzoate. Vanillate + Oxygen + NADH + H+ <=> 3,4-Dihydroxybenzoate + NAD+ + H2O + Formaldehyde (R05274, EC 1.14.13.82). Catalysed by vanillate monooxygenase: Psyr_2708; vanillate monooxygenase ferredoxin subunit: Psyr_2709.
  D-Fructose <=> D-Fructose 1-phosphate. Protein N(pi)-phospho-L-histidine + D-Fructose <=> Protein histidine + D-Fructose 1-phosphate (R03232, EC 2.7.1.202). Catalysed by fructose PTS system EIIBC or EIIC component: Psyr_0823.
  2-Carboxy-2,5-dihydro-5-oxofuran-2-acetate <=> 3-Carboxy-cis,cis-muconate (R03307, EC 5.5.1.2). Catalysed by 3-carboxy-cis,cis-muconate cycloisomerase: Psyr_2125.
  2-Carboxy-2,5-dihydro-5-oxofuran-2-acetate <=> 2-Oxo-2,3-dihydrofuran-5-acetate. 2-Carboxy-2,5-dihydro-5-oxofuran-2-acetate <=> 2-Oxo-2,3-dihydrofuran-5-acetate + CO2 (R03470, EC 4.1.1.44). Catalysed by 4-carboxymuconolactone decarboxylase: Psyr_2126, Psyr_4169.
  D-Allose 6-phosphate <=> D-Allulose 6-phosphate (R09030, EC 5.3.1.6). Catalysed by ribose 5-phosphate isomerase B: Psyr_2572.
  3-Hydroxy-3-(4-methylpent-3-en-1-yl)glutaryl-CoA <=> 7-Methyl-3-oxo-6-octenoyl-CoA. 3-Hydroxy-3-(4-methylpent-3-en-1-yl)glutaryl-CoA <=> 7-Methyl-3-oxo-6-octenoyl-CoA + Acetate (R08090, EC 4.1.3.4). Catalysed by hydroxymethylglutaryl-CoA lyase: Psyr_2471.
  7-Methyl-3-oxo-6-octenoyl-CoA <=> 5-Methylhex-4-enoyl-CoA + Acetyl-CoA. 7-Methyl-3-oxo-6-octenoyl-CoA + CoA <=> 5-Methylhex-4-enoyl-CoA + Acetyl-CoA (R08091, EC 2.3.1.16). Catalysed by acetyl-CoA acyltransferase: Psyr_3289.
  (2E)-5-Methylhexa-2,4-dienoyl-CoA <=> 3-Hydroxy-5-methylhex-4-enoyl-CoA. (2E)-5-Methylhexa-2,4-dienoyl-CoA + H2O <=> 3-Hydroxy-5-methylhex-4-enoyl-CoA (R08093, EC 4.2.1.17). Catalysed by enoyl-CoA hydratase: Psyr_3030; 3-hydroxyacyl-CoA dehydrogenase / enoyl-CoA hydratase / 3-hydroxybutyryl-CoA epimerase / enoyl-CoA isomerase: Psyr_3290.
  3-Hydroxy-5-methylhex-4-enoyl-CoA <=> 5-Methyl-3-oxo-4-hexenoyl-CoA. 3-Hydroxy-5-methylhex-4-enoyl-CoA + NAD+ <=> 5-Methyl-3-oxo-4-hexenoyl-CoA + NADH + H+ (R08094, EC 1.1.1.35). Catalysed by 3-hydroxyacyl-CoA dehydrogenase / enoyl-CoA hydratase / 3-hydroxybutyryl-CoA epimerase / enoyl-CoA isomerase: Psyr_3290.
  5-Methyl-3-oxo-4-hexenoyl-CoA <=> 3-Methylcrotonyl-CoA. 5-Methyl-3-oxo-4-hexenoyl-CoA + CoA <=> 3-Methylcrotonyl-CoA + Acetyl-CoA (R08095, EC 2.3.1.16). Catalysed by acetyl-CoA acyltransferase: Psyr_3289.
  O-Phospho-L-serine <=> 3-Phosphonooxypyruvate. O-Phospho-L-serine + 2-Oxoglutarate <=> 3-Phosphonooxypyruvate + L-Glutamate (R04173, EC 2.6.1.52). Catalysed by phosphoserine aminotransferase: Psyr_3646.
  2,3,4,5-Tetrahydrodipicolinate <=> (2S,4S)-4-Hydroxy-2,3,4,5-tetrahydrodipicolinate. 2,3,4,5-Tetrahydrodipicolinate + NAD+ + H2O <=> (2S,4S)-4-Hydroxy-2,3,4,5-tetrahydrodipicolinate + NADH + H+ (R04198, EC 1.17.1.8). Catalysed by 4-hydroxy-tetrahydrodipicolinate reductase: Psyr_4193.
  2,3,4,5-Tetrahydrodipicolinate <=> (2S,4S)-4-Hydroxy-2,3,4,5-tetrahydrodipicolinate. 2,3,4,5-Tetrahydrodipicolinate + NADP+ + H2O <=> (2S,4S)-4-Hydroxy-2,3,4,5-tetrahydrodipicolinate + NADPH + H+ (R04199, EC 1.17.1.8). Catalysed by 4-hydroxy-tetrahydrodipicolinate reductase: Psyr_4193.
  Protoanemonin <=> cis-Acetylacrylate. Protoanemonin + H2O <=> cis-Acetylacrylate (R05510, EC 3.1.1.45). Catalysed by carboxymethylenebutenolidase: Psyr_2534.
  2,3,4,5-Tetrahydrodipicolinate <=> N-Succinyl-2-L-amino-6-oxoheptanedioate. Succinyl-CoA + 2,3,4,5-Tetrahydrodipicolinate + H2O <=> CoA + N-Succinyl-2-L-amino-6-oxoheptanedioate (R04365, EC 2.3.1.117). Catalysed by 2,3,4,5-tetrahydropyridine-2,6-dicarboxylate N-succinyltransferase: Psyr_1336.
  N-Succinyl-LL-2,6-diaminoheptanedioate <=> N-Succinyl-2-L-amino-6-oxoheptanedioate. N-Succinyl-LL-2,6-diaminoheptanedioate + 2-Oxoglutarate <=> N-Succinyl-2-L-amino-6-oxoheptanedioate + L-Glutamate (R04475, EC 2.6.1.17). Catalysed by acetylornithine/N-succinyldiaminopimelate aminotransferase: Psyr_2358; N-succinyldiaminopimelate aminotransferase: Psyr_1340.
  cis-4-Carboxymethylenebut-2-en-4-olide <=> 2-Maleylacetate. cis-4-Carboxymethylenebut-2-en-4-olide + H2O <=> 2-Maleylacetate (R03893, EC 3.1.1.45). Catalysed by carboxymethylenebutenolidase: Psyr_2534.
  Chloroacetaldehyde <=> Chloroacetic acid. Chloroacetaldehyde + NAD+ + H2O <=> Chloroacetic acid + NADH + H+ (R05286, EC 1.2.1.3). Catalysed by aldehyde dehydrogenase (NAD+): Psyr_3402, Psyr_3524.
  Chloroacetic acid <=> Glycolate. Chloroacetic acid + H2O <=> Glycolate + Hydrochloric acid (R05287, EC 3.8.1.2). Catalysed by 2-haloacid dehalogenase: Psyr_0159, Psyr_1791.
  trans-3-Chloro-2-propene-1-ol <=> trans-3-Chloroallyl aldehyde. trans-3-Chloro-2-propene-1-ol + NAD+ <=> trans-3-Chloroallyl aldehyde + NADH + H+ (R05233, EC 1.1.1.1). Catalysed by S-(hydroxymethyl)glutathione dehydrogenase / alcohol dehydrogenase: Psyr_1367, Psyr_2956; alcohol dehydrogenase: Psyr_3987.
  trans-3-Chloroallyl aldehyde <=> trans-3-Chloroacrylic acid. trans-3-Chloroallyl aldehyde + H2O <=> trans-3-Chloroacrylic acid + 2 H+ (R05237, EC 1.2.1.3). Catalysed by aldehyde dehydrogenase (NAD+): Psyr_3402, Psyr_3524.
  cis-3-Chloro-2-propene-1-ol <=> cis-3-Chloroallyl aldehyde. cis-3-Chloro-2-propene-1-ol + NAD+ <=> cis-3-Chloroallyl aldehyde + NADH + H+ (R05234, EC 1.1.1.1). Catalysed by S-(hydroxymethyl)glutathione dehydrogenase / alcohol dehydrogenase: Psyr_1367, Psyr_2956; alcohol dehydrogenase: Psyr_3987.
  cis-3-Chloroallyl aldehyde <=> cis-3-Chloroacrylic acid. cis-3-Chloroallyl aldehyde + H2O <=> cis-3-Chloroacrylic acid + 2 H+ (R05238, EC 1.2.1.3). Catalysed by aldehyde dehydrogenase (NAD+): Psyr_3402, Psyr_3524.
  Benzoylacetyl-CoA <=> Benzoyl-CoA. Benzoylacetyl-CoA + CoA <=> Benzoyl-CoA + Acetyl-CoA (R05506, EC 2.3.1.16). Catalysed by acetyl-CoA acyltransferase: Psyr_3289.
  cis-2-Chloro-4-carboxymethylenebut-2-en-1,4-olide <=> 2-Chloromaleylacetate. cis-2-Chloro-4-carboxymethylenebut-2-en-1,4-olide + H2O <=> 2-Chloromaleylacetate (R05511, EC 3.1.1.45). Catalysed by carboxymethylenebutenolidase: Psyr_2534.
  trans-4-Carboxymethylenebut-2-en-4-olide <=> 2-Maleylacetate. trans-4-Carboxymethylenebut-2-en-4-olide + H2O <=> 2-Maleylacetate (R06838, EC 3.1.1.45). Catalysed by carboxymethylenebutenolidase: Psyr_2534.
  Urea-1-carboxylate <=> CO2. Urea-1-carboxylate + H2O <=> 2 CO2 + 2 Ammonia (R00005, EC 3.5.1.54). Catalysed by allophanate hydrolase: Psyr_1170, Psyr_3978.
  Biuret <=> Urea-1-carboxylate. Biuret + H2O <=> Urea-1-carboxylate + Ammonia (R05563, EC 3.5.1.84). Catalysed by biuret amidohydrolase: Psyr_1165.
  Ferulate <=> Feruloyl-CoA. Ferulate + CoA + ATP <=> Feruloyl-CoA + Products of ATP breakdown (R05744, EC 6.2.1.34). Catalysed by trans-feruloyl-CoA synthase: Psyr_2726.
  2,5-Dichloro-carboxymethylenebut-2-en-4-olide <=> 2,5-Dichloro-4-oxohex-2-enedioate. 2,5-Dichloro-carboxymethylenebut-2-en-4-olide + H2O <=> 2,5-Dichloro-4-oxohex-2-enedioate (R06835, EC 3.1.1.45). Catalysed by carboxymethylenebutenolidase: Psyr_2534.
  1-Hydroxymethylnaphthalene <=> 1-Naphthaldehyde. 1-Hydroxymethylnaphthalene + NAD+ <=> 1-Naphthaldehyde + NADH + H+ (R06917, EC 1.1.1.1). Catalysed by S-(hydroxymethyl)glutathione dehydrogenase / alcohol dehydrogenase: Psyr_1367, Psyr_2956; alcohol dehydrogenase: Psyr_3987.
  (2-Naphthyl)methanol <=> 2-Naphthaldehyde. (2-Naphthyl)methanol + NAD+ <=> 2-Naphthaldehyde + NADH + H+ (R06927, EC 1.1.1.1). Catalysed by S-(hydroxymethyl)glutathione dehydrogenase / alcohol dehydrogenase: Psyr_1367, Psyr_2956; alcohol dehydrogenase: Psyr_3987.
  2-Phenylacetamide <=> Phenylacetic acid. 2-Phenylacetamide + H2O <=> Phenylacetic acid + Ammonia (R02540, EC 3.5.1.4). Catalysed by amidase: Psyr_2208, Psyr_2260, Psyr_4268.
  Phenylacetonitrile <=> Phenylacetic acid. Phenylacetonitrile + 2 H2O <=> Phenylacetic acid + Ammonia (R07855, EC 3.5.5.1). Catalysed by nitrilase: Psyr_0007.
  Benzonitrile <=> Benzoate. Benzonitrile + 2 H2O <=> Benzoate + Ammonia (R05591, EC 3.5.5.1). Catalysed by nitrilase: Psyr_0007.
  Benzamide <=> Benzoate. Benzamide + H2O <=> Benzoate + Ammonia (R05590, EC 3.5.1.4). Catalysed by amidase: Psyr_2208, Psyr_2260, Psyr_4268.
  Trinitrotoluene <=> 4-Hydroxylamino-2,6-dinitrotoluene. Trinitrotoluene + 2 NADPH + 2 H+ <=> 4-Hydroxylamino-2,6-dinitrotoluene + 2 NADP+ + H2O (R08014, EC 1.-.-.-). Catalysed by N-ethylmaleimide reductase: Psyr_1557, Psyr_2934.
  Trinitrotoluene <=> 4-Hydroxylamino-2,6-dinitrotoluene. Trinitrotoluene + 2 NADH + 2 H+ <=> 4-Hydroxylamino-2,6-dinitrotoluene + 2 NAD+ + H2O (R08017, EC 1.-.-.-). Catalysed by N-ethylmaleimide reductase: Psyr_1557, Psyr_2934.
  Trinitrotoluene <=> 2-Hydroxylamino-4,6-dinitrotoluene. Trinitrotoluene + 2 NADH + 2 H+ <=> 2-Hydroxylamino-4,6-dinitrotoluene + 2 NAD+ + H2O (R08042, EC 1.-.-.-). Catalysed by N-ethylmaleimide reductase: Psyr_1557, Psyr_2934.
  5-Fluoromuconolactone <=> 2-Maleylacetate. 5-Fluoromuconolactone + H2O <=> 2-Maleylacetate + Hydrofluoric acid (R08120, EC 3.1.1.45). Catalysed by carboxymethylenebutenolidase: Psyr_2534.
  4-Fluoromuconolactone <=> 2-Maleylacetate. 4-Fluoromuconolactone + H2O <=> 2-Maleylacetate + Hydrofluoric acid (R08121, EC 3.1.1.45). Catalysed by carboxymethylenebutenolidase: Psyr_2534.
  2,3,5-Trichlorodienelactone <=> 2,3,5-Trichloromaleylacetate. 2,3,5-Trichlorodienelactone + H2O <=> 2,3,5-Trichloromaleylacetate (R09136, EC 3.1.1.45). Catalysed by carboxymethylenebutenolidase: Psyr_2534.
  3-Chloro-2-methyldienelactone <=> 3-Chloro-2-methylmaleylacetate. 3-Chloro-2-methyldienelactone + H2O <=> 3-Chloro-2-methylmaleylacetate (R09220, EC 3.1.1.45). Catalysed by carboxymethylenebutenolidase: Psyr_2534.
  2-Chloro-5-methyl-cis-dienelactone <=> 2-Chloro-5-methylmaleylacetate. 2-Chloro-5-methyl-cis-dienelactone + H2O <=> 2-Chloro-5-methylmaleylacetate (R09222, EC 3.1.1.45). Catalysed by carboxymethylenebutenolidase: Psyr_2534.
  1D-chiro-Inositol <=> 1-Keto-D-chiro-inositol. 1D-chiro-Inositol + NAD+ <=> 1-Keto-D-chiro-inositol + NADH + H+ (R09951, EC 1.1.1.369). Catalysed by myo-inositol 2-dehydrogenase / D-chiro-inositol 1-dehydrogenase: Psyr_3268.
  1-Keto-D-chiro-inositol <=> 2,4,6/3,5-Pentahydroxycyclohexanone (R09952, EC 5.3.99.11). Catalysed by 2-keto-myo-inositol isomerase: Psyr_3270.
  Methanesulfonic acid <=> Sulfite. Methanesulfonic acid + Reduced FMN + Oxygen <=> FMN + Sulfite + H2O + Formaldehyde (R10206, EC 1.14.14.34, 1.14.14.5). Catalysed by FMN reductase: Psyr_3233; alkanesulfonate monooxygenase: Psyr_3247, Psyr_3599.
  3,24-Dioxocholest-4-en-26-oyl-CoA <=> 3-Oxochol-4-en-24-oyl-CoA. 3,24-Dioxocholest-4-en-26-oyl-CoA + CoA <=> 3-Oxochol-4-en-24-oyl-CoA + Propanoyl-CoA (R13467, EC 2.3.1.16). Catalysed by acetyl-CoA acyltransferase: Psyr_3289.
  3,22-Dioxochol-4-en-24-oyl-CoA <=> 3-Oxopregnene-20-carboxyl-CoA. 3,22-Dioxochol-4-en-24-oyl-CoA + CoA <=> 3-Oxopregnene-20-carboxyl-CoA + Acetyl-CoA (R13471, EC 2.3.1.16). Catalysed by acetyl-CoA acyltransferase: Psyr_3289.
  3-[(3aS,4S,5R,7aS)-5-Hydroxy-7a-methyl-1-oxooctahydro-1H-inden-4-yl]-3-oxopropanoyl-CoA <=> (3aS,4S,5R,7aS)-5-Hydroxy-7a-methyl-1-oxooctahydro-1H-indene-4-carboxyl-CoA + Acetyl-CoA. 3-[(3aS,4S,5R,7aS)-5-Hydroxy-7a-methyl-1-oxooctahydro-1H-inden-4-yl]-3-oxopropanoyl-CoA + CoA <=> (3aS,4S,5R,7aS)-5-Hydroxy-7a-methyl-1-oxooctahydro-1H-indene-4-carboxyl-CoA + Acetyl-CoA (R13479, EC 2.3.1.16). Catalysed by acetyl-CoA acyltransferase: Psyr_3289.
  9-Carboxy-6-methyl-3,7-dioxononanoyl-CoA <=> 7-Carboxy-4-methyl-5-oxoheptanoyl-CoA. 9-Carboxy-6-methyl-3,7-dioxononanoyl-CoA + CoA <=> 7-Carboxy-4-methyl-5-oxoheptanoyl-CoA + Acetyl-CoA (R13483, EC 2.3.1.16). Catalysed by acetyl-CoA acyltransferase: Psyr_3289.
  Guanidine <=> Carboxyguanidine. ATP + Guanidine + HCO3- <=> ADP + Orthophosphate + Carboxyguanidine (R13626, EC 6.3.4.26). Catalysed by urea/guanidine carboxylase: Psyr_3977.
  Carboxyguanidine <=> Urea-1-carboxylate. Carboxyguanidine + H2O <=> Urea-1-carboxylate + Ammonia (R13628, EC 3.5.1.140). Catalysed by carboxyguanidine deiminase: Psyr_3975; carboxyguanidine deiminase: Psyr_3976.
  Triuret <=> 1-Carboxybiuret. Triuret + H2O <=> 1-Carboxybiuret + Ammonia (R13636, EC 3.5.2.-). Catalysed by triuret hydrolase: Psyr_1163.

## Other genes on the map
  Psyr_1242: ferredoxin, 2Fe-2S [K04755]
  Psyr_2280: Alkanesulfonate monooxygenase [K17228; EC 1.14.14.35]
  Psyr_2728: vanillin synthase / trans-feruloyl-CoA hydratase [K18383; EC 4.1.2.61]

## Modules complete in this genome
  Pentose phosphate pathway (Pentose phosphate cycle) (M00004)
  Pentose phosphate pathway, oxidative phase, glucose-6P => ribulose-5P (M00006)
  Pentose phosphate pathway, non-oxidative phase, fructose-6P => ribose-5P (M00007)
  Entner-Doudoroff pathway, glucose-6P => glyceraldehyde-3P + pyruvate (M00008)
  Assimilatory sulfate reduction, sulfate => H2S (M00176)
  Lysine degradation, bacteria, L-lysine => glutarate => succinate/acetyl-CoA (M00957)
  Methylcitrate cycle (M00982)
